A KEGG organism pathway
Organism: Drechmeria coniospora (Eukaryotes > Fungi > Ascomycetes > Sordariomycetes)
Derived from the reference map by orthology, which does not show that the pathway is active here.

## Reaction sequence 1
(1) Sulfate => Adenylyl sulfate. ATP + Sulfate <=> Diphosphate + Adenylyl sulfate (R00529, EC 2.7.7.4). Catalysed by sulfate adenylyltransferase: DCS_00953 (63713596).
(2) Adenylyl sulfate => 3'-Phosphoadenylyl sulfate. ATP + Adenylyl sulfate <=> ADP + 3'-Phosphoadenylyl sulfate (R00509, EC 2.7.1.25). Catalysed by adenylylsulfate kinase: DCS_07927 (63720570).
(3) 3'-Phosphoadenylyl sulfate => Sulfite. Thioredoxin + 3'-Phosphoadenylyl sulfate <=> Thioredoxin disulfide + Sulfite + Adenosine 3',5'-bisphosphate (R02021, EC 1.8.4.8). Catalysed by phosphoadenosine phosphosulfate reductase: DCS_02057 (63714700).
(4) Sulfite => Hydrogen sulfide. Hydrogen sulfide + 3 NADP+ + 3 H2O <=> Sulfite + 3 NADPH + 3 H+ (R00858, EC 1.8.1.2). Catalysed by sulfite reductase (NADPH) flavoprotein alpha-component: DCS_07101 (63719744); sulfite reductase (NADPH) hemoprotein beta-component: DCS_03121 (63715764).

## Further reactions
Hydrogen sulfide => L-Cysteine. O-Acetyl-L-serine + Hydrogen sulfide <=> L-Cysteine + Acetate (R00897, EC 2.5.1.47). Catalysed by cysteine synthase: DCS_06614 (63719257); O-acetylhomoserine/O-acetylserine sulfhydrylase: DCS_02868 (63715511).

This pathway is Sulfur cycle - Drechmeria coniospora.
KEGG pathway dcon01320
Class: Pathway map

Sulfur is one of the six most common chemical elements CHNOPS that constitute living organisms. This map shows a biogeochemical cycle of sulfur compounds and how different microorganisms are responsible for chemical transformations under different environments including atmospheric, hydrospheric and lithospheric environments. Details of chemical reactions and responsible enzymes are shown in map00920 for Sulfur metabolism. Here chemical transformations are represented by KEGG modules, including sulfur reduction from elemental sulfur to hydrogen sulfide by sulfur-reducing bacteria and archaea, sulfide oxidation from hydrogen sulfide to elemental sulfur by sulfur-oxidizing phototrophs, sulfur oxidataion from thiosulfate to sulfate by sulfur-oxidizing chemotrophs, dissimilatory sulfate reduction by sulfate-reducing bacteria and archaea, and assimilatory sulfate reduction by both prokaryotes and eukaryotes excluding animals.

## Modules complete in this genome
Assimilatory sulfate reduction, sulfate => H2S (M00176)
